A KEGG organism pathway
Organism: Acinetobacter sp. P1332 (Prokaryotes > Bacteria > other Gammaproteobacteria > Acinetobacter)
Derived from the reference map by orthology, which does not show that the pathway is active here.
Only part of this genome's gene assignments is listed here. (part 2 of 2)

## Further reactions
  2-C-Methyl-D-erythritol 2,4-cyclodiphosphate <=> 1-Hydroxy-2-methyl-2-butenyl 4-diphosphate. 2-C-Methyl-D-erythritol 2,4-cyclodiphosphate + 2 Reduced ferredoxin <=> 1-Hydroxy-2-methyl-2-butenyl 4-diphosphate + H2O + 2 Oxidized ferredoxin (R08689, EC 1.17.7.1). Catalysed by (E)-4-hydroxy-3-methylbut-2-enyl-diphosphate synthase: ispG (ACFN7Z_02605).
  2-C-Methyl-D-erythritol 2,4-cyclodiphosphate <=> 1-Hydroxy-2-methyl-2-butenyl 4-diphosphate. 1-Hydroxy-2-methyl-2-butenyl 4-diphosphate + H2O + Oxidized flavodoxin <=> 2-C-Methyl-D-erythritol 2,4-cyclodiphosphate + Reduced flavodoxin (R10859, EC 1.17.7.3). Catalysed by (E)-4-hydroxy-3-methylbut-2-enyl-diphosphate synthase: ispG.
  Anthraniloyl-CoA <=> 2-Methylquinolin-4-ol. Anthraniloyl-CoA + 2 Malonyl-CoA <=> 2-Methylquinolin-4-ol + 3 CO2 + 3 CoA (R12049, EC 2.3.1.-). Catalysed by acyl carrier protein: acpP (ACFN7Z_03650).
  Indoleglycerol phosphate <=> Indole. Indoleglycerol phosphate <=> Indole + D-Glyceraldehyde 3-phosphate (R02340, EC 4.2.1.20). Catalysed by tryptophan synthase alpha chain: trpA.
  L-Methionine <=> S-Adenosyl-L-methionine. Orthophosphate + Diphosphate + S-Adenosyl-L-methionine <=> ATP + L-Methionine + H2O (R00177, EC 2.5.1.6). Catalysed by S-adenosylmethionine synthetase: metK (ACFN7Z_07255).
  2-Dehydro-3-deoxy-D-arabino-heptonate 7-phosphate <=> 3-Dehydroquinate. 2-Dehydro-3-deoxy-D-arabino-heptonate 7-phosphate <=> 3-Dehydroquinate + Orthophosphate (R03083, EC 4.2.3.4). Catalysed by 3-dehydroquinate synthase: aroB (ACFN7Z_01435).
  3-Dehydroquinate <=> 3-Dehydroshikimate. 3-Dehydroquinate <=> 3-Dehydroshikimate + H2O (R03084, EC 4.2.1.10). Catalysed by 3-dehydroquinate dehydratase I: aroD (ACFN7Z_12740); 3-dehydroquinate dehydratase II: aroQ (ACFN7Z_08815).
  5-O-(1-Carboxyvinyl)-3-phosphoshikimate <=> Chorismate. 5-O-(1-Carboxyvinyl)-3-phosphoshikimate <=> Chorismate + Orthophosphate (R01714, EC 4.2.3.5). Catalysed by chorismate synthase: aroC (ACFN7Z_08155).
  Acetyl-CoA + Oxaloacetate <=> Citrate. Citrate + CoA <=> Acetyl-CoA + H2O + Oxaloacetate (R00351, EC 2.3.3.1, 2.3.3.5). Catalysed by citrate synthase: gltA (ACFN7Z_04205); 2-methylcitrate synthase: prpC (ACFN7Z_07045).
  L-Arogenate <=> L-Phenylalanine. L-Arogenate <=> L-Phenylalanine + H2O + CO2 (R00691, EC 4.2.1.51). Catalysed by chorismate mutase / prephenate dehydratase: pheA.
  L-Glutamate + L-Cysteine => gamma-L-Glutamyl-L-cysteine. ATP + L-Glutamate + L-Cysteine <=> ADP + Orthophosphate + gamma-L-Glutamyl-L-cysteine (R00894, EC 6.3.2.2). Catalysed by glutamate---cysteine ligase: gshA (ACFN7Z_00475).
  trans,trans-Farnesyl diphosphate <=> di-trans,poly-cis-Undecaprenyl diphosphate. trans,trans-Farnesyl diphosphate + 8 Isopentenyl diphosphate <=> di-trans,poly-cis-Undecaprenyl diphosphate + 8 Diphosphate (R06447, EC 2.5.1.31). Catalysed by undecaprenyl diphosphate synthase: uppS (ACFN7Z_06660).
  trans,trans-Farnesyl diphosphate <=> all-trans-Octaprenyl diphosphate. trans,trans-Farnesyl diphosphate + 5 Isopentenyl diphosphate <=> all-trans-Octaprenyl diphosphate + 5 Diphosphate (R09248, EC 2.5.1.90). Catalysed by octaprenyl-diphosphate synthase: sdsA (ACFN7Z_03905).
  Acetyl-CoA <=> Malonyl-CoA. ATP + Acetyl-CoA + HCO3- <=> ADP + Orthophosphate + Malonyl-CoA (R00742, EC 6.4.1.2). Catalysed by acetyl-CoA carboxylase, biotin carboxylase subunit: accC (ACFN7Z_08825); acetyl-CoA carboxylase carboxyl transferase subunit beta: accD (ACFN7Z_02910); acetyl-CoA carboxylase biotin carboxyl carrier protein: accB (ACFN7Z_08820).
  Propanoyl-CoA + Acetyl-CoA <=> 2-Methylacetoacetyl-CoA. Propanoyl-CoA + Acetyl-CoA <=> CoA + 2-Methylacetoacetyl-CoA (R00927, EC 2.3.1.16). Catalysed by acetyl-CoA acyltransferase: fadA.
  Malonyl-CoA <=> Dodecanoyl-[acyl-carrier protein]. Malonyl-CoA + Acetyl-CoA <=> Dodecanoyl-[acyl-carrier protein] (R11671). Catalysed by enoyl-[acyl-carrier protein] reductase I: ACFN7Z_02480.
  Pyruvate <=> Acetyl-CoA. Pyruvate + CoA + NAD+ <=> Acetyl-CoA + CO2 + NADH + H+ (R00209, EC 1.2.1.104). Catalysed by pyruvate dehydrogenase E1 component: aceE (ACFN7Z_00680); dihydrolipoyl dehydrogenase: lpdA; pyruvate dehydrogenase E2 component (dihydrolipoyllysine-residue acetyltransferase): ACFN7Z_08605.
  Sinapyl alcohol <=> Syringyl lignin (R03919, EC 1.11.1.21). Catalysed by catalase-peroxidase: katG (ACFN7Z_15405).
  L-Tyrosine <=> 3-(4-Hydroxyphenyl)pyruvate. L-Tyrosine + 2-Oxoglutarate <=> 3-(4-Hydroxyphenyl)pyruvate + L-Glutamate (R00734, EC 2.6.1.9). Catalysed by histidinol-phosphate aminotransferase: hisC.
  Coniferyl alcohol <=> Guaiacyl lignin (R02596, EC 1.11.1.21). Catalysed by catalase-peroxidase: katG.
  4-Coumaryl alcohol <=> p-Hydroxyphenyl lignin (R04007, EC 1.11.1.21). Catalysed by catalase-peroxidase: katG.
  Dimethylallyl diphosphate <=> tRNA containing 6-isopentenyladenosine. Dimethylallyl diphosphate + tRNA adenine <=> Diphosphate + tRNA containing 6-isopentenyladenosine (R01122, EC 2.5.1.75). Catalysed by tRNA dimethylallyltransferase: miaA (ACFN7Z_07400).
  2-Oxoglutarate <=> Succinyl-CoA. 2-Oxoglutarate + CoA + NAD+ <=> Succinyl-CoA + CO2 + NADH + H+ (R08549, EC 1.2.1.105). Catalysed by dihydrolipoyl dehydrogenase: lpdA; 2-oxoglutarate dehydrogenase E2 component (dihydrolipoamide succinyltransferase): odhB (ACFN7Z_04235).
  L-Glutamate <=> 2-Oxoglutarate. 2 L-Glutamate + NADP+ <=> L-Glutamine + 2-Oxoglutarate + NADPH + H+ (R00114, EC 1.4.1.13). Catalysed by glutamate synthase (NADPH) large chain: gltB (ACFN7Z_01445).
  L-Glutamate <=> L-Glutamyl 5-phosphate. ATP + L-Glutamate <=> ADP + L-Glutamyl 5-phosphate (R00239, EC 2.7.2.11). Catalysed by glutamate 5-kinase: proB (ACFN7Z_10125).
  L-Glutamate <=> N-Acetyl-L-glutamate. Acetyl-CoA + L-Glutamate <=> CoA + N-Acetyl-L-glutamate (R00259, EC 2.3.1.1). Catalysed by amino-acid N-acetyltransferase: argA (ACFN7Z_17315).
  N-Acetyl-L-glutamate <=> N-Acetyl-L-glutamate 5-phosphate. ATP + N-Acetyl-L-glutamate <=> ADP + N-Acetyl-L-glutamate 5-phosphate (R02649, EC 2.7.2.8). Catalysed by acetylglutamate kinase: argB (ACFN7Z_13940).
  Uroporphyrinogen I <=> Coproporphyrinogen I. Uroporphyrinogen I <=> Coproporphyrinogen I + 4 CO2 (R04972, EC 4.1.1.37). Catalysed by uroporphyrinogen decarboxylase: hemE.
  Heme <=> Heme O. Heme + H2O + trans,trans-Farnesyl diphosphate <=> Heme O + Diphosphate (R07411, EC 2.5.1.141). Catalysed by heme o synthase: cyoE (ACFN7Z_06005).
  L-Serine <=> Pyruvate. L-Serine <=> Pyruvate + Ammonia (R00220, EC 4.3.1.19). Catalysed by threonine dehydratase: ilvA (ACFN7Z_06980).
  L-Serine <=> O-Phospho-L-serine. O-Phospho-L-serine + H2O <=> L-Serine + Orthophosphate (R00582, EC 3.1.3.3). Catalysed by phosphoserine phosphatase: serB (ACFN7Z_00395); phosphoserine / homoserine phosphotransferase: thrH.
  O-Phospho-L-serine <=> 3-Phosphonooxypyruvate. O-Phospho-L-serine + 2-Oxoglutarate <=> 3-Phosphonooxypyruvate + L-Glutamate (R04173, EC 2.6.1.52). Catalysed by phosphoserine aminotransferase: serC (ACFN7Z_04770).
  L-Homocysteine <=> L-Methionine. 5-Methyltetrahydrofolate + L-Homocysteine <=> Tetrahydrofolate + L-Methionine (R00946, EC 2.1.1.13). Catalysed by 5-methyltetrahydrofolate--homocysteine methyltransferase: metH (ACFN7Z_11830).
  2-(2'-Methylthio)ethylmalic acid <=> 3-(2'-Methylthio)ethylmalic acid (R08620, EC 4.2.1.170). Catalysed by 3-isopropylmalate/(R)-2-methylmalate dehydratase large subunit: leuC.
  D-Glycerate <=> 2-Phospho-D-glycerate. D-Glycerate + ATP <=> 2-Phospho-D-glycerate + ADP (R08572, EC 2.7.1.165). Catalysed by glycerate 2-kinase: ACFN7Z_15205.
  2-Phospho-D-glycerate <=> Phosphoenolpyruvate. 2-Phospho-D-glycerate <=> Phosphoenolpyruvate + H2O (R00658, EC 4.2.1.11). Catalysed by enolase 1/2/3: eno (ACFN7Z_06845).
  2-Phospho-D-glycerate <=> 3-Phospho-D-glycerate (R01518, EC 5.4.2.12). Catalysed by 2,3-bisphosphoglycerate-independent phosphoglycerate mutase: gpmI (ACFN7Z_16330).
  Ammonia <=> L-Glutamine. L-Glutamine + H2O <=> L-Glutamate + Ammonia (R00256, EC 6.3.5.5). Catalysed by carbamoyl-phosphate synthase large subunit: carB; carbamoyl-phosphate synthase small subunit: carA.
  L-Proline <=> (S)-1-Pyrroline-5-carboxylate. L-Proline + NAD+ <=> (S)-1-Pyrroline-5-carboxylate + NADH + H+ (R01248, EC 1.5.1.2). Catalysed by pyrroline-5-carboxylate reductase: proC (ACFN7Z_14395).
  L-Proline <=> (S)-1-Pyrroline-5-carboxylate. L-Proline + NADP+ <=> (S)-1-Pyrroline-5-carboxylate + NADPH + H+ (R01251, EC 1.5.1.2). Catalysed by pyrroline-5-carboxylate reductase: proC.
  L-Proline <=> (S)-1-Pyrroline-5-carboxylate. L-Proline + Quinone <=> (S)-1-Pyrroline-5-carboxylate + Hydroquinone (R01253, EC 1.5.5.2). Catalysed by RHH-type transcriptional regulator, proline utilization regulon repressor / proline dehydrogenase / delta 1-pyrroline-5-carboxylate dehydrogenase: putA (ACFN7Z_07865).
  ATP + Glycerol <=> ADP + sn-Glycerol 3-phosphate (R00847, EC 2.7.1.30). Catalysed by glycerol kinase: glpK (ACFN7Z_13815).
  Phosphatidylserine <=> Phosphatidylethanolamine. Phosphatidylserine <=> Phosphatidylethanolamine + CO2 (R02055, EC 4.1.1.65). Catalysed by phosphatidylserine decarboxylase: asd (ACFN7Z_00425).
  ADP <=> ATP. ATP + NDP <=> ADP + Nucleoside triphosphate (R00331, EC 2.7.4.6). Catalysed by nucleoside-diphosphate kinase: ndk (ACFN7Z_02585).
  N-Acetyl-L-glutamate 5-semialdehyde <=> N-Acetyl-L-glutamate 5-phosphate. N-Acetyl-L-glutamate 5-semialdehyde + Orthophosphate + NADP+ <=> N-Acetyl-L-glutamate 5-phosphate + NADPH + H+ (R03443, EC 1.2.1.38). Catalysed by N-acetyl-gamma-glutamyl-phosphate reductase: argC (ACFN7Z_07000).
  sn-Glycerol 3-phosphate <=> Glycerone phosphate. sn-Glycerol 3-phosphate + FAD <=> Glycerone phosphate + FADH2 (R00848, EC 1.1.5.3). Catalysed by glycerol-3-phosphate dehydrogenase: glpD (ACFN7Z_11625).
  sn-Glycerol 3-phosphate <=> 1-Acyl-sn-glycerol 3-phosphate. sn-Glycerol 3-phosphate + Acyl-CoA <=> 1-Acyl-sn-glycerol 3-phosphate + CoA (R00851, EC 2.3.1.15). Catalysed by glycerol-3-phosphate O-acyltransferase: plsB (ACFN7Z_01900).
  2-Polyprenyl-6-methoxyphenol <=> 2-Polyprenyl-6-methoxy-1,4-benzoquinone. 2-Polyprenyl-6-methoxyphenol + Oxygen <=> 2-Polyprenyl-6-methoxy-1,4-benzoquinone + H2O (R08773, EC 1.14.13.-). Catalysed by 2-octaprenyl-6-methoxyphenol hydroxylase: ubiH.
  D-Fructose 1,6-bisphosphate <=> Glycerone phosphate + D-Glyceraldehyde 3-phosphate (R01068, EC 4.1.2.13). Catalysed by fructose-bisphosphate aldolase, class II: fba (ACFN7Z_07795).
  D-Glyceraldehyde 3-phosphate <=> Glycerone phosphate (R01015, EC 5.3.1.1). Catalysed by triosephosphate isomerase (TIM): tpiA (ACFN7Z_15845).
  D-Glyceraldehyde 3-phosphate + D-Fructose 6-phosphate <=> D-Erythrose 4-phosphate + D-Xylulose 5-phosphate. D-Fructose 6-phosphate + D-Glyceraldehyde 3-phosphate <=> D-Erythrose 4-phosphate + D-Xylulose 5-phosphate (R01067, EC 2.2.1.1). Catalysed by transketolase: tkt (ACFN7Z_07260).
  D-Glyceraldehyde 3-phosphate + Sedoheptulose 7-phosphate <=> D-Xylulose 5-phosphate + D-Ribose 5-phosphate. Sedoheptulose 7-phosphate + D-Glyceraldehyde 3-phosphate <=> D-Ribose 5-phosphate + D-Xylulose 5-phosphate (R01641, EC 2.2.1.1). Catalysed by transketolase: tkt.
  D-Ribose 5-phosphate <=> D-Ribulose 5-phosphate (R01056, EC 5.3.1.6). Catalysed by ribose 5-phosphate isomerase A: rpiA (ACFN7Z_06985).
  D-Glyceraldehyde 3-phosphate + Sedoheptulose 7-phosphate <=> D-Erythrose 4-phosphate + D-Fructose 6-phosphate. Sedoheptulose 7-phosphate + D-Glyceraldehyde 3-phosphate <=> D-Erythrose 4-phosphate + D-Fructose 6-phosphate (R08575, EC 2.2.1.2). Catalysed by transaldolase: tal (ACFN7Z_07670).
  2-Oxoadipate <=> Glutaryl-CoA. 2-Oxoadipate + CoA + NAD+ <=> Glutaryl-CoA + CO2 + NADH + H+ (R01933, EC 1.2.1.-). Catalysed by dihydrolipoyl dehydrogenase: lpdA; 2-oxoglutarate dehydrogenase E2 component (dihydrolipoamide succinyltransferase): odhB.
  Indole <=> L-Tryptophan. L-Serine + Indole <=> L-Tryptophan + H2O (R00674, EC 4.2.1.20). Catalysed by tryptophan synthase alpha chain: trpA.
  Urea-1-carboxylate <=> CO2. Urea-1-carboxylate + H2O <=> 2 CO2 + 2 Ammonia (R00005, EC 3.5.1.54). Catalysed by allophanate hydrolase: atzF (ACFN7Z_03670).
  Isocitrate <=> Oxalosuccinate. Isocitrate + NADP+ <=> Oxalosuccinate + NADPH + H+ (R01899, EC 1.1.1.42). Catalysed by isocitrate dehydrogenase: icd (ACFN7Z_07140).
  Oxalosuccinate <=> 2-Oxoglutarate. Oxalosuccinate <=> 2-Oxoglutarate + CO2 (R00268, EC 1.1.1.42). Catalysed by isocitrate dehydrogenase: icd.
  (S)-Malate <=> Fumarate. (S)-Malate <=> Fumarate + H2O (R01082, EC 4.2.1.2). Catalysed by fumarate hydratase, class II: fumC (ACFN7Z_09070).
  alpha-D-Glucose 6-phosphate <=> beta-D-Glucose 6-phosphate (R02739, EC 5.3.1.9). Catalysed by glucose-6-phosphate isomerase: pgi (ACFN7Z_17145).
  alpha-D-Glucose 6-phosphate <=> beta-D-Fructose 6-phosphate (R02740, EC 5.3.1.9). Catalysed by glucose-6-phosphate isomerase: pgi.
  alpha-D-Glucose 6-phosphate <=> D-Fructose 6-phosphate (R13199, EC 5.3.1.9). Catalysed by glucose-6-phosphate isomerase: pgi.
  D-Glucose 6-phosphate <=> D-Fructose 6-phosphate (R00771, EC 5.3.1.9). Catalysed by glucose-6-phosphate isomerase: pgi.
  Succinate <=> Succinyl-CoA. ATP + Succinate + CoA <=> ADP + Orthophosphate + Succinyl-CoA (R00405, EC 6.2.1.5). Catalysed by succinyl-CoA synthetase alpha subunit: sucD (ACFN7Z_04250); succinyl-CoA synthetase beta subunit: sucC (ACFN7Z_04245).
  Succinate <=> Fumarate. Quinone + Succinate <=> Hydroquinone + Fumarate (R02164, EC 1.3.5.1). Catalysed by succinate dehydrogenase cytochrome b subunit: sdhC (ACFN7Z_04210); succinate dehydrogenase membrane anchor subunit: sdhD (ACFN7Z_04215).
  L-Threonine <=> 2-Oxobutanoate. L-Threonine <=> 2-Oxobutanoate + Ammonia (R00996, EC 4.3.1.19). Catalysed by threonine dehydratase: ilvA.
  Fe-coproporphyrin III <=> Coproporphyrin III. Fe-coproporphyrin III + 2 H+ <=> Coproporphyrin III + Fe2+ (R11329, EC 4.99.1.9). Catalysed by protoporphyrin/coproporphyrin ferrochelatase: hemH.
  Aminofructose 6-phosphate <=> Iminoerythrose 4-phosphate. Aminofructose 6-phosphate + D-Ribose 5-phosphate <=> Iminoerythrose 4-phosphate + Sedoheptulose 7-phosphate (R06590, EC 2.2.1.1). Catalysed by transketolase: tkt.
  IMP <=> 1-(5'-Phosphoribosyl)-5-formamido-4-imidazolecarboxamide. IMP + H2O <=> 1-(5'-Phosphoribosyl)-5-formamido-4-imidazolecarboxamide (R01127, EC 3.5.4.10). Catalysed by phosphoribosylaminoimidazolecarboxamide formyltransferase / IMP cyclohydrolase: purH (ACFN7Z_05890).
  Xanthosine 5'-phosphate <=> Xanthine. Xanthosine 5'-phosphate + Diphosphate <=> Xanthine + 5-Phospho-alpha-D-ribose 1-diphosphate (R02142, EC 2.4.2.8). Catalysed by hypoxanthine phosphoribosyltransferase: hpt (ACFN7Z_17495).
  Xanthosine 5'-phosphate <=> Xanthosine. Xanthosine 5'-phosphate + H2O <=> Xanthosine + Orthophosphate (R02719, EC 3.1.3.5). Catalysed by 5'/3'-nucleotidase: surE (ACFN7Z_11235).
  Sulfate <=> Adenylyl sulfate. ATP + Sulfate <=> Diphosphate + Adenylyl sulfate (R00529, EC 2.7.7.4). Catalysed by sulfate adenylyltransferase subunit 1: cysN (ACFN7Z_11700); sulfate adenylyltransferase subunit 2: cysD (ACFN7Z_11705).
  5-Phosphoribosylamine <=> 5-Phospho-alpha-D-ribose 1-diphosphate. 5-Phosphoribosylamine + Diphosphate + L-Glutamate <=> L-Glutamine + 5-Phospho-alpha-D-ribose 1-diphosphate + H2O (R01072, EC 2.4.2.14). Catalysed by amidophosphoribosyltransferase: purF (ACFN7Z_05570).
  (S)-3-Hydroxybutanoyl-CoA <=> Acetoacetyl-CoA. (S)-3-Hydroxybutanoyl-CoA + NAD+ <=> Acetoacetyl-CoA + NADH + H+ (R01975, EC 1.1.1.35). Catalysed by 3-hydroxyacyl-CoA dehydrogenase / enoyl-CoA hydratase / 3-hydroxybutyryl-CoA epimerase / enoyl-CoA isomerase: fadB (ACFN7Z_15960).
  Long-chain aldehyde <=> Long-chain acyl-CoA. Long-chain aldehyde + CoA + NADP+ <=> Long-chain acyl-CoA + NADPH + H+ (R02620, EC 1.2.1.-). Catalysed by fatty acyl-CoA reductase: ACFN7Z_01275.
  (S)-3-Hydroxybutanoyl-CoA <=> Crotonoyl-CoA. (S)-3-Hydroxybutanoyl-CoA <=> Crotonoyl-CoA + H2O (R03026, EC 4.2.1.17). Catalysed by 3-hydroxyacyl-CoA dehydrogenase / enoyl-CoA hydratase / 3-hydroxybutyryl-CoA epimerase / enoyl-CoA isomerase: fadB.
  5'-Phosphoribosylglycinamide <=> 5'-Phosphoribosyl-N-formylglycinamide. 10-Formyltetrahydrofolate + 5'-Phosphoribosylglycinamide <=> Tetrahydrofolate + 5'-Phosphoribosyl-N-formylglycinamide (R04325, EC 2.1.2.2). Catalysed by phosphoribosylglycinamide formyltransferase 1: purN (ACFN7Z_10895).
  5'-Phosphoribosyl-N-formylglycinamide <=> 2-(Formamido)-N1-(5'-phosphoribosyl)acetamidine. ATP + 5'-Phosphoribosyl-N-formylglycinamide + L-Glutamine + H2O <=> ADP + Orthophosphate + 2-(Formamido)-N1-(5'-phosphoribosyl)acetamidine + L-Glutamate (R04463, EC 6.3.5.3). Catalysed by phosphoribosylformylglycinamidine synthase: purL (ACFN7Z_10755).
  2-(Formamido)-N1-(5'-phosphoribosyl)acetamidine <=> Aminoimidazole ribotide. ATP + 2-(Formamido)-N1-(5'-phosphoribosyl)acetamidine <=> ADP + Orthophosphate + Aminoimidazole ribotide (R04208, EC 6.3.3.1). Catalysed by phosphoribosylformylglycinamidine cyclo-ligase: purM (ACFN7Z_10890).
  Aminoimidazole ribotide <=> 5-Carboxyamino-1-(5-phospho-D-ribosyl)imidazole. ATP + Aminoimidazole ribotide + HCO3- <=> ADP + Orthophosphate + 5-Carboxyamino-1-(5-phospho-D-ribosyl)imidazole (R07404, EC 6.3.4.18). Catalysed by 5-(carboxyamino)imidazole ribonucleotide synthase: ACFN7Z_17435.
  1-(5-Phospho-D-ribosyl)-5-amino-4-imidazolecarboxylate <=> 1-(5'-Phosphoribosyl)-5-amino-4-(N-succinocarboxamide)-imidazole. ATP + 1-(5-Phospho-D-ribosyl)-5-amino-4-imidazolecarboxylate + L-Aspartate <=> ADP + Orthophosphate + 1-(5'-Phosphoribosyl)-5-amino-4-(N-succinocarboxamide)-imidazole (R04591, EC 6.3.2.6). Catalysed by phosphoribosylaminoimidazole-succinocarboxamide synthase: purC (ACFN7Z_00360).
  1-(5'-Phosphoribosyl)-5-amino-4-(N-succinocarboxamide)-imidazole <=> 1-(5'-Phosphoribosyl)-5-amino-4-imidazolecarboxamide. 1-(5'-Phosphoribosyl)-5-amino-4-(N-succinocarboxamide)-imidazole <=> Fumarate + 1-(5'-Phosphoribosyl)-5-amino-4-imidazolecarboxamide (R04559, EC 4.3.2.2). Catalysed by adenylosuccinate lyase: purB (ACFN7Z_11310).
  1-(5'-Phosphoribosyl)-5-amino-4-imidazolecarboxamide <=> 1-(5'-Phosphoribosyl)-5-formamido-4-imidazolecarboxamide. 10-Formyltetrahydrofolate + 1-(5'-Phosphoribosyl)-5-amino-4-imidazolecarboxamide <=> Tetrahydrofolate + 1-(5'-Phosphoribosyl)-5-formamido-4-imidazolecarboxamide (R04560, EC 2.1.2.3). Catalysed by phosphoribosylaminoimidazolecarboxamide formyltransferase / IMP cyclohydrolase: purH.
  (2S,3S)-3-Hydroxy-2-methylbutanoyl-CoA <=> 2-Methylacetoacetyl-CoA. (2S,3S)-3-Hydroxy-2-methylbutanoyl-CoA + NAD+ <=> 2-Methylacetoacetyl-CoA + NADH + H+ (R04203, EC 1.1.1.35). Catalysed by 3-hydroxyacyl-CoA dehydrogenase / enoyl-CoA hydratase / 3-hydroxybutyryl-CoA epimerase / enoyl-CoA isomerase: fadB.
  (2S,3S)-3-Hydroxy-2-methylbutanoyl-CoA <=> 2-Methylbut-2-enoyl-CoA. (2S,3S)-3-Hydroxy-2-methylbutanoyl-CoA <=> 2-Methylbut-2-enoyl-CoA + H2O (R04204, EC 4.2.1.17). Catalysed by 3-hydroxyacyl-CoA dehydrogenase / enoyl-CoA hydratase / 3-hydroxybutyryl-CoA epimerase / enoyl-CoA isomerase: fadB.
  2-Octaprenyl-3-methyl-5-hydroxy-6-methoxy-1,4-benzoquinone <=> Ubiquinone-8. 2-Octaprenyl-3-methyl-5-hydroxy-6-methoxy-1,4-benzoquinone + S-Adenosyl-L-methionine <=> Ubiquinone-8 + S-Adenosyl-L-homocysteine (R05614, EC 2.1.1.64). Catalysed by 2-polyprenyl-6-hydroxyphenyl methylase / 3-demethylubiquinone-9 3-methyltransferase: ubiG.
  UDP-glucose <=> D-Glucose 1-phosphate. UTP + D-Glucose 1-phosphate <=> Diphosphate + UDP-glucose (R00289, EC 2.7.7.9). Catalysed by UTP--glucose-1-phosphate uridylyltransferase: galU (ACFN7Z_17155).
  alpha,alpha'-Trehalose 6-phosphate <=> alpha,alpha-Trehalose. alpha,alpha'-Trehalose 6-phosphate + H2O <=> alpha,alpha-Trehalose + Orthophosphate (R02778, EC 3.1.3.12). Catalysed by trehalose 6-phosphate phosphatase: otsB (ACFN7Z_19260).
  Enzyme N6-(dihydrolipoyl)lysine + NAD+ <=> Enzyme N6-(lipoyl)lysine + NADH + H+ (R07618, EC 1.8.1.4). Catalysed by dihydrolipoyl dehydrogenase: lpdA.

This pathway is Biosynthesis of secondary metabolites - Acinetobacter sp. P1332.
KEGG pathway acpz01110

## Modules complete in this genome
  Valine/isoleucine biosynthesis, pyruvate => valine / 2-oxobutanoate => isoleucine (M00019)
  Cysteine biosynthesis, serine => cysteine (M00021)
  Shikimate pathway, phosphoenolpyruvate + erythrose-4P => chorismate (M00022)
  Tryptophan biosynthesis, chorismate => tryptophan (M00023)
  Phenylalanine biosynthesis, chorismate => phenylpyruvate => phenylalanine (M00024)
  Histidine biosynthesis, PRPP => histidine (M00026)
  Glyoxylate cycle (M00012)
  Heme biosynthesis, plants and bacteria, glutamate => heme (M00121)
  Leucine biosynthesis, 2-oxoisovalerate => 2-oxoisocaproate (M00432)
